Glycine, serine and threonine metabolism in Thermus thermophilus (strain SG0.5JP17-16)
Subsystem of Path2Models BMID000000142810, a genome-scale metabolic model of Thermus thermophilus (strain SG0.5JP17-16). It holds 27 reactions and 27 genes.
The model assigns no subsystems; reactions are grouped by the KEGG pathway of their KEGG reaction, so a group may be only a fragment of its pathway. Arrows are two-way because the pipeline did not curate directions.

1. 3-Phospho-D-glycerate:NAD+ 2-oxidoreductase, EC 1.1.1.95
   H(+) + NADH(2-) + 3-phospho-hydroxypyruvate <-> 3-phospho-D-glycerate + NAD(+)  (intracellular)
   Genes: Ththe16_0943

2. 2-Phospho-D-glycerate 2,3-phosphomutase, EC 5.4.2.1, 5.4.2.4
   3-phospho-D-glycerate <-> 2-phospho-D-glycerate  (intracellular)
   Genes: Ththe16_0012 or Ththe16_0269 or Ththe16_0337 or Ththe16_2322

3. L-threonine:NAD+ oxidoreductase, EC 1.1.1.103
   2 H(+) + NADH(2-) + L-2-amino-3-oxobutanoate <-> L-threonine zwitterion + NAD(+)  (intracellular)
   Genes: Ththe16_0571

4. L-Homoserine:NAD+ oxidoreductase, EC 1.1.1.3
   H(+) + NADH(2-) + L-aspartate 4-semialdehyde <-> L-homoserine zwitterion + NAD(+)  (intracellular)
   Genes: Ththe16_0489

5. ATP:L-homoserine O-phosphotransferase, EC 2.7.1.39
   H(+) + O-phosphonato-L-homoserine(2-) + ADP <-> ATP + L-homoserine zwitterion  (intracellular)
   Genes: Ththe16_1404

6. L-homoserine:NADP+ oxidoreductase, EC 1.1.1.3
   H(+) + L-aspartate 4-semialdehyde + NADPH <-> L-homoserine zwitterion + NADP(+)  (intracellular)
   Genes: Ththe16_0489

7. L-Aspartate-4-semialdehyde:NADP+ oxidoreductase (phosphorylating), EC 1.2.1.11
   H(+) + 4-phosphonato-L-aspartic acid(2-) + NADPH <-> L-aspartate 4-semialdehyde + NADP(+) + phosphate  (intracellular)
   Genes: Ththe16_0545

8. D-Glycerate:NADP+ 2-oxidoreductase, EC 1.1.1.79, 1.1.1.81, 1.1.1.92
   H(+) + 3-hydroxypyruvate + NADPH <-> D-glycerate + NADP(+)  (intracellular)
   Genes: Ththe16_0500

9. D-Glycerate:NAD+ 2-oxidoreductase, EC 1.1.1.26, 1.1.1.29, 1.1.1.79, 1.1.1.81
   H(+) + NADH(2-) + 3-hydroxypyruvate <-> D-glycerate + NAD(+)  (intracellular)
   Genes: Ththe16_0500

10. dihydrolipoylprotein:NAD+ oxidoreductase, EC 1.8.1.4
   H(+) + NADH(2-) + lipoylprotein <-> dihydrolipoylprotein + NAD(+)  (intracellular)
   Genes: Ththe16_0098 or Ththe16_0157

11. S-aminomethyldihydrolipoylprotein:(6S)-tetrahydrofolate aminomethyltransferase (ammonia-forming), EC 2.1.2.10
   NH4(+) + dihydrolipoylprotein + (6R)-5,10-methylenetetrahydrofolate <-> (6S)-5,6,7,8-tetrahydrofolate + S(8)-aminomethyldihydrolipoylprotein  (intracellular)
   Genes: Ththe16_0522 or Ththe16_1545

12. glycine:lipoylprotein oxidoreductase (decarboxylating and acceptor-aminomethylating), EC 1.4.4.2
   CO(2) + S(8)-aminomethyldihydrolipoylprotein <-> glycine + lipoylprotein  (intracellular)
   Genes: Ththe16_0524 or Ththe16_0525

13. L-Serine:glyoxylate aminotransferase, EC 2.6.1.45
   L-serine + glyoxylate <-> glycine + 3-hydroxypyruvate  (intracellular)
   Genes: Ththe16_0216 or Ththe16_1545

14. L-Allothreonine acetaldehyde-lyase, EC 4.1.2.48, 4.1.2.49, 4.1.2.5
   glycine + acetaldehyde <-> L-allothreonine zwitterion  (intracellular)
   Genes: Ththe16_0760

15. 5,10-Methylenetetrahydrofolate:glycine hydroxymethyltransferase, EC 2.1.2.1
   (6R)-5,10-methylenetetrahydrofolate + H2O + glycine <-> L-serine + (6S)-5,6,7,8-tetrahydrofolate  (intracellular)
   Genes: Ththe16_1545 or Ththe16_0522

16. L-Serine:pyruvate aminotransferase, EC 2.6.1.51
   pyruvate + L-serine <-> L-alanine zwitterion + 3-hydroxypyruvate  (intracellular)
   Genes: Ththe16_0216

17. L-serine ammonia-lyase, EC 4.2.1.13, 4.3.1.15, 4.3.1.17, 4.3.1.19
   NH4(+) + pyruvate <-> L-serine  (intracellular)
   Genes: Ththe16_0750 or Ththe16_1041 or Ththe16_0106

18. L-serine hydro-lyase [adding 1-C-(indol-3-yl)glycerol 3-phosphate; L-tryptophan and glyceraldehyde-3-phosphate-forming], EC 4.2.1.20
   H2O + D-glyceraldehyde 3-phosphate + L-tryptophan zwitterion <-> L-serine + (1S,2R)-1-C-(indol-3-yl)glycerol 3-phosphate(2-)  (intracellular)
   Genes: Ththe16_1104 or Ththe16_1105

19. L-threonine acetaldehyde-lyase (glycine-forming), EC 4.1.2.48, 4.1.2.5
   glycine + acetaldehyde <-> L-threonine zwitterion  (intracellular)
   Genes: Ththe16_0760

20. L-threonine ammonia-lyase (2-oxobutanoate-forming), EC 4.3.1.19
   NH4(+) + 2-oxobutanoate <-> L-threonine zwitterion  (intracellular)
   Genes: Ththe16_0106

21. O-phospho-L-homoserine phosphate-lyase (adding water;L-threonine-forming), EC 4.2.3.1, 4.2.99.2
   O-phosphonato-L-homoserine(2-) + H2O <-> L-threonine zwitterion + phosphate  (intracellular)
   Genes: Ththe16_0491

22. Acetyl-CoA:glycine C-acetyltransferase, EC 2.3.1.29, 2.3.1.37
   H(+) + CoA + L-2-amino-3-oxobutanoate <-> acetyl-CoA(4-) + glycine  (intracellular)
   Genes: Ththe16_1603

23. Glycine:2-oxoglutarate aminotransferase, EC 2.6.1.4, 2.6.1.44
   2-oxoglutarate + glycine <-> glyoxylate + L-glutamate  (intracellular)
   Genes: Ththe16_0216

24. Glycine:ferricytochrome-c oxidoreductase (deaminating), EC 1.4.2.1
   H2O + 2 ferricytochrome c + glycine <-> 2 H(+) + NH4(+) + 2 ferrocytochrome c + glyoxylate  (intracellular)
   Genes: Ththe16_0216

25. glycine:oxygen oxidoreductase (deaminating), EC 1.4.3.19, 1.4.3.3
   H2O + glycine + dioxygen <-> NH4(+) + hydrogen peroxide + glyoxylate  (intracellular)
   Genes: Ththe16_0216

26. ATP:L-aspartate 4-phosphotransferase, EC 2.7.2.4
   ATP + L-aspartate(1-) <-> 4-phosphonato-L-aspartic acid(2-) + ADP  (intracellular)
   Genes: Ththe16_0533

27. Trimethylaminoacetate:L-homosysteine S-methyltransferase, EC 2.1.1.5
   homocysteine zwitterion + betaine <-> N,N-dimethylglycine zwitterion + L-methionine zwitterion  (intracellular)
   Genes: Ththe16_0624